One subsystem of Path2Models BMID000000142172, a genome-scale metabolic model of Gluconobacter oxydans H24: 17 reactions and 23 genes.
The model assigns no subsystems; reactions are grouped by the KEGG pathway of their KEGG reaction, so a group may be only a fragment of its pathway. Arrows are two-way because the pipeline did not curate directions.

1. D-glucose-6-phosphate:NADP+ 1-oxidoreductase, EC 1.1.1.49
   H(+) + 6-O-phosphono-D-glucono-1,5-lactone + NADPH <=> NADP(+) + beta-D-glucose 6-phosphate(2-)  (intracellular)
   Genes: B932_2337
   KEGG R00835, R02736

2. 6-phospho-D-gluconate:NADP+ 2-oxidoreductase (decarboxylating), EC 1.1.1.-, 1.1.1.44
   CO(2) + D-ribulose 5-phosphate(2-) + NADPH <=> 6-phosphonatooxy-D-gluconate + NADP(+)  (intracellular)
   Genes: B932_0325
   KEGG R01528

3. glutathione:NADP+ oxidoreductase, EC 1.6.4.2, 1.8.1.7
   H(+) + glutathione disulfide(2-) + NADPH <=> NADP(+) + 2 glutathione  (intracellular)
   Genes: B932_0151
   KEGG R00115

4. glutathione:hydrogen-peroxide oxidoreductase, EC 1.11.1.9
   hydrogen peroxide + 2 glutathione <=> glutathione disulfide(2-) + 2 H2O  (intracellular)
   Genes: B932_0112
   KEGG R00274

5. gamma-L-glutamyl-L-cysteine:glycine ligase (ADP-forming), EC 6.3.2.3
   H(+) + glutathione + ADP + phosphate <=> glycine + ATP + L-gamma-glutamyl-L-cysteinate(1-)  (intracellular)
   Genes: B932_0131
   KEGG R00497

6. L-glutamate:L-cysteine gamma-ligase (ADP-forming), EC 6.3.2.2
   H(+) + L-gamma-glutamyl-L-cysteinate(1-) + ADP + phosphate <=> ATP + L-cysteine zwitterion + L-glutamate  (intracellular)
   Genes: B932_0004
   KEGG R00894

7. L-cysteinylglycine dipeptidase, EC 3.4.11.1, 3.4.11.2, 3.4.11.23, 3.4.13.-, 3.4.13.18, 3.4.13.3
   H2O + L-cysteinylglycine <=> glycine + L-cysteine zwitterion  (intracellular)
   Genes: B932_2927 or B932_0061 or B932_2094
   KEGG R00899

8. R04951, EC 3.4.11.1, 3.4.11.2, 3.4.11.23, 3.4.13.-
   H2O + R-S-Cysteinylglycine <=> S-alkyl-L-cysteine + glycine  (intracellular)
   Genes: B932_2927 or B932_0061 or B932_2094
   KEGG R04951

9. (5-Glutamyl)-peptide:amino-acid 5-glutamyltransferase, EC 2.3.2.2
   H2O + R-S-Glutathione <=> H(+) + R-S-Cysteinylglycine + L-glutamate  (intracellular)
   Genes: B932_0504 or B932_0645 or B932_0814 or B932_1573
   KEGG R03916

10. glutathione gamma-glutamylaminopeptidase, EC 2.3.2.2, 3.4.11.4, 3.4.19.13
   H2O + glutathione <=> L-cysteinylglycine + L-glutamate  (intracellular)
   Genes: B932_0504 or B932_0645 or B932_0814 or B932_1573
   KEGG R00494

11. glutathione:L-amino-acid 5-glutamyltransferase, EC 2.3.2.2
   H(+) + an L-amino acid + glutathione <=> 5-L-glutamyl amino acid + L-cysteinylglycine  (intracellular)
   Genes: B932_0504 or B932_0645 or B932_0814 or B932_1573
   KEGG R01262

12. RX:glutathione R-transferase, EC 2.5.1.18
   hexyl group + R-S-Glutathione <=> glutathione + RX  (intracellular)
   Genes: B932_1332 or B932_1543 or B932_1979 or B932_3254 or B932_3282 or B932_3415 or B932_3590
   KEGG R03522

13. Isocitrate:NADP+ oxidoreductase (decarboxylating), EC 1.1.1.42
   CO(2) + 2-oxoglutarate + NADPH <=> NADP(+) + isocitrate(3-)  (intracellular)
   Genes: B932_1561
   KEGG R00267

14. L-ornithine carboxy-lyase (putrescine-forming), EC 4.1.1.17
   H(+) + L-ornithinium(1+) <=> putrescine + CO(2)  (intracellular)
   Genes: B932_1933
   KEGG R00670

15. S-adenosylmethioninamine:putrescine 3-aminopropyltransferase, EC 2.5.1.16
   H(+) + spermidine(3+) + 5'-S-methyl-5'-thioadenosine <=> putrescine + S-adenosylmethioninaminium  (intracellular)
   Genes: B932_1033
   KEGG R01920

16. S-adenosylmethioninamine:spermidine 3-aminopropyltransferase, EC 2.5.1.16, 2.5.1.22
   H(+) + 5'-S-methyl-5'-thioadenosine + spermine(4+) <=> spermidine(3+) + S-adenosylmethioninaminium  (intracellular)
   Genes: B932_1033
   KEGG R02869

17. S-adenosylmethioninamine:cadaverine 3-aminopropyltransferase, EC 2.5.1.16
   H(+) + 5'-S-methyl-5'-thioadenosine + aminopropylcadaverine <=> S-adenosylmethioninaminium + cadaverine  (intracellular)
   Genes: B932_1033
   KEGG R08359

Subsystem: Glutathione metabolism